Phenylalanine metabolism in Haemophilus influenzae R2846
Subsystem of 262727.7 (emmamglass/PATHGENN), a genome-scale metabolic model of Haemophilus influenzae R2846. It holds 8 reactions and 11 genes.
The model file names no subsystems; reactions are grouped by the subsystem or pathway that their identifiers have in BiGG, VMH, KEGG or MetaCyc, so a group may be only a fragment of its pathway.
The model names genes by KEGG entries, such as dex:HWD60_13890. These are probably homologs, not this organism's own genes.

1. 2,3-Dehydroadipyl-Coa Hydratase (rxn37816_c), EC 4.2.1.17
   (3S)-3-Hydroxyadipyl-CoA <-> 5-Carboxy-2-pentenoyl-CoA + H2O  (cytosol)
   Genes: dex:HWD60_13890

2. Phenylalanine Transaminase (rxn38254_c), EC 2.6.1.1, 2.6.1.5, 2.6.1.57
   L-Glutamate + Phenylpyruvate <-> 2-Oxoglutarate + L-Phenylalanine  (cytosol)
   Genes: hie:R2846_1093 or hip:CGSHiEE_00640 or hie:R2846_1176

3. 2-phenylacetamide amidohydrolase (rxn32389_c), EC 3.5.1.4
   2-Phenylacetamide + H2O + H+ <-> NH3 + PACT  (cytosol)
   Genes: lagg:B0E33_10030

4. Phenylacetate-Coa Ligase (rxn30045_c), EC 6.2.1.30
   PACT + ATP + CoA -> Phenylacetyl-CoA + PPi + AMP + 2 H+  (cytosol)
   Genes: dba:Dbac_1405 or dov:DSCO28_35770 or dalk:DSCA_28400

5. phenylacetyl-CoA:quinone oxidoreductase (rxn04999_c), EC 1.17.5.1
   2 Chinone + H2O + Phenylacetyl-CoA <-> Phenylglyoxylyl-CoA + 2 Quinol  (cytosol)
   Genes: azo:azo1947 or shd:SUTH_01621

6. phenylglyoxylyl-CoA hydrolase (rxn05047_c), EC 3.1.2.25
   H2O + Phenylglyoxylyl-CoA -> Benzoylformate + CoA + H+  (cytosol)
   Genes: azo:azo1947 or shd:SUTH_01621

7. trans-Cinnamate,NADH:oxygen oxidoreductase (2,3-hydroxylating) (rxn04598_c), EC 1.14.12.19
   (E)-Cinnamate + NADH + O2 + H+ -> cis-3-(3-Carboxyethenyl)-3,5-cyclohexadiene-1,2-diol + NAD  (cytosol)
   Genes: eol:Emtol_3253

8. 3-phenylpropanoate,NADH:oxygen oxidoreductase (2,3-hydroxylating) (rxn04597_c), EC 1.14.12.19
   Phenylpropanoate + NADH + O2 + H+ -> cis-3-(3-carboxyethyl)-3,5-cyclohexadiene-1,2-diol + NAD  (cytosol)
   Genes: eol:Emtol_3253

Genes: dba:Dbac_1405, dov:DSCO28_35770, dalk:DSCA_28400, dex:HWD60_13890, azo:azo1947, shd:SUTH_01621, hie:R2846_1093, hip:CGSHiEE_00640, hie:R2846_1176, lagg:B0E33_10030, eol:Emtol_3253